One subsystem of AGORA2 Enterococcus faecium EnGen0314, a genome-scale metabolic model of Enterococcus faecium EnGen0314, version 2.01: 28 reactions and 48 genes.

1. 5-dehydro-D-gluconate reductase, EC 1.1.1.69
   5-Dehydro-D-gluconate + H+ + NADPH <=> D-gluconate + NADP+  (cytosol)
   Genes: E6A31_RS01095 [WP_033582433.1]

2. Gluconate dehydratase, EC 4.2.1.39
   D-gluconate => 2-Dehydro-3-deoxy-D-gluconate + H2O  (cytosol)
   Genes: UKE_RS05355

3. gluconokinase, EC 2.7.1.12
   ATP + D-gluconate => 6-Phospho-D-gluconate + ADP + H+  (cytosol)
   Genes: (E6A31_RS13290 [WP_002288118.1] or UKE_RS08740) or (UKE_RS08740 or E6A31_RS13290 [WP_002288118.1])

4. Phosphogluconate Dehydrogenase, EC 1.1.1.351, 1.1.1.44
   6-Phospho-D-gluconate + NADP+ => CO2 + NADPH + D-ribulose 5-phosphate(2-)  (cytosol)
   Genes: 1158646.3.1451_18.peg or 1158646.3.1945_18.peg

5. Ribulose 5-Phosphate 3-Epimerase, EC 5.1.3.1
   D-ribulose 5-phosphate(2-) <=> D-xylulose 5-phosphate(2-)  (cytosol)
   Genes: (UKE_RS06390 or WP_002287380.1 or WP_002300841.1 or UKE_RS09630) or (UKE_RS15640 or rfbC [WP_002286442.1])

6. D-xylulose-5-phosphate:thiamin diphosphate glycolaldehydetransferase
   H+ + Thiamine diphosphate + D-xylulose 5-phosphate(2-) <=> alpha,beta-Dihydroxyethyl-ThDP + Glyceraldehyde 3-phosphate  (cytosol)
   Genes: E6A31_RS06855 [WP_002287770.1]

7. 2-Deoxy-D-ribose-5-phosphate acetaldehyde-lyase, EC 4.1.2.4
   2-deoxy-D-ribose 5-phosphate(2-) <=> Acetaldehyde + Glyceraldehyde 3-phosphate  (cytosol)
   Genes: UKE_RS04220

8. 2-dehydro-3-deoxy-D-gluconate-6-phosphate, EC 4.1.2.14
   2-Dehydro-3-deoxy-D-gluconate 6-phosphate <=> Glyceraldehyde 3-phosphate + Pyruvate  (cytosol)
   Genes: 1158646.3.296_1.peg

9. Transaldolase, EC 2.2.1.2
   Glyceraldehyde 3-phosphate + Sedoheptulose 7-phosphate <=> D-Erythrose 4-phosphate + D-Fructose 6-phosphate  (cytosol)
   Genes: 1158646.3.1438_41.peg

10. Sedoheptulose 1,7-bisphosphate D-glyceraldehyde-3-phosphate-lyase, EC 4.1.2.13
   Sedoheptulose 1,7-bisphosphate <=> Dihydroxyacetone phosphate + D-Erythrose 4-phosphate  (cytosol)
   Genes: UKE_RS05730 or UKE_RS16480

11. Transketolase, EC 2.2.1.1
   D-Erythrose 4-phosphate + D-xylulose 5-phosphate(2-) <=> D-Fructose 6-phosphate + Glyceraldehyde 3-phosphate  (cytosol)
   Genes: 1158646.3.1658_42.peg

12. Transketolase, EC 2.2.1.1
   alpha-D-Ribose 5-phosphate + D-xylulose 5-phosphate(2-) <=> Glyceraldehyde 3-phosphate + Sedoheptulose 7-phosphate  (cytosol)
   Genes: 1158646.3.1658_42.peg

13. ATPSedoheptulose 7-phosphate 1-phosphotransferase, EC 2.7.1.11
   ATP + Sedoheptulose 7-phosphate => ADP + H+ + Sedoheptulose 1,7-bisphosphate  (cytosol)
   Genes: (UKE_RS15210 or pfkA [WP_002304759.1]) or (UKE_RS06210 or UKE_RS05100 or E6A31_RS02690 [WP_002293834.1] or UKE_RS16905)

14. Ribose-5-Phosphate Isomerase, EC 5.3.1.6
   alpha-D-Ribose 5-phosphate <=> D-ribulose 5-phosphate(2-)  (cytosol)
   Genes: 1158646.3.70_39.peg

15. Deoxyribokinase, EC 2.7.1.15
   ATP + 2-deoxy-D-ribose => 2-deoxy-D-ribose 5-phosphate(2-) + ADP + H+  (cytosol)
   Genes: UKE_RS06150 or rbsK [WP_002286294.1]

16. 2-Deoxy-D-Ribose 1-Phosphate 1, 5-Phosphomutase Ec:5.4.2.7
   2-Deoxy-D-ribose 1-phosphate <=> 2-deoxy-D-ribose 5-phosphate(2-)  (cytosol)
   Genes: UKE_RS04250 or deoB [WP_002289199.1]

17. beta-D-Glucose-6-phosphateNADP+ 1-oxoreductase, EC 1.1.1.49
   beta-D-glucose 6-phosphate + NADP+ <=> 6-phospho-D-glucono-1,5-lactone + H+ + NADPH  (cytosol)
   Genes: 1158646.3.2126_46.peg

18. 6-Phosphogluconolactonase, EC 3.1.1.31
   6-phospho-D-glucono-1,5-lactone + H2O => 6-Phospho-D-gluconate + H+  (cytosol)
   Genes: 1158646.3.2584_32.peg

19. glucose 6-phosphate dehydrogenase
   D-Glucose 6-phosphate + NADP+ => 6-phospho-D-glucono-1,5-lactone + H+ + NADPH  (cytosol)
   Genes: 1158646.3.2126_46.peg

20. beta-D-Glucose:NAD+ 1-oxoreductase, EC 1.1.1.47
   beta D-glucose + NAD+ <=> Gluconolactone + H+ + NADH  (cytosol)
   Genes: 1158646.3.1306_16.peg or 1158646.3.1480_16.peg

21. beta-D-Glucose:NADP+ 1-oxoreductase, EC 1.1.1.47
   beta D-glucose + NADP+ <=> Gluconolactone + H+ + NADPH  (cytosol)
   Genes: 1158646.3.1306_16.peg or 1158646.3.1480_16.peg

22. ATP:Sedoheptulose 1-Phosphotransferase, EC 2.7.1.3
   Sedoheptulose + ATP <=> Sedoheptulose 1-phosphate + ADP + H+  (cytosol)
   Genes: UKE_RS04200

23. Phosphopentomutase, EC 5.4.2.-, 5.4.2.2, 5.4.2.7
   alpha-D-Ribose 1-phosphate <=> alpha-D-Ribose 5-phosphate  (cytosol)
   Genes: (UKE_RS04250 or deoB [WP_002289199.1]) or (UKE_RS08725 or UKE_RS04165 or pgmB [WP_002288121.1] or UKE_RS16855 or UKE_RS09850 or UKE_RS05980 or pgmB [WP_002286375.1])

24. Phosphoribosylpyrophosphate Synthetase, EC 2.7.6.1
   ATP + alpha-D-Ribose 5-phosphate <=> AMP + H+ + 5-Phospho-alpha-D-ribose 1-diphosphate  (cytosol)
   Genes: UKE_RS09550 or UKE_RS17240 or E6A31_RS12625 [WP_002287347.1] or E6A31_RS02350 [WP_002286741.1]

25. Ribokinase, EC 2.7.1.15
   ATP + D-ribose => ADP + H+ + alpha-D-Ribose 5-phosphate  (cytosol)
   Genes: rbsK [WP_002286294.1] or UKE_RS06150

26. D-Ribulokinase, EC 2.7.1.47
   ATP + D-ribulose => ADP + H+ + D-ribulose 5-phosphate(2-)  (cytosol)
   Genes: UKE_RS18270

27. L-ribulokinase (L-ribulose), EC 2.7.1.16
   ATP + L-Ribulose => ADP + H+ + L-Ribulose 5-phosphate  (cytosol)
   Genes: UKE_RS18270

28. Xylulokinase, EC 2.7.1.17
   ATP + D-xylulose => ADP + H+ + D-xylulose 5-phosphate(2-)  (cytosol)
   Genes: WP_002287481.1 or UKE_RS09290

Genes: E6A31_RS01095, UKE_RS06150, rbsK, UKE_RS04220, 1158646.3.296_1.peg, UKE_RS05730, UKE_RS16480, 1158646.3.2126_46.peg, UKE_RS05355, 1158646.3.1451_18.peg, 1158646.3.1945_18.peg, E6A31_RS13290, UKE_RS08740, 1158646.3.1306_16.peg, 1158646.3.1480_16.peg, UKE_RS04200, UKE_RS15210, pfkA, UKE_RS06210, UKE_RS05100, E6A31_RS02690, UKE_RS16905, 1158646.3.2584_32.peg, UKE_RS04250, deoB, UKE_RS08725, UKE_RS04165, pgmB, UKE_RS16855, UKE_RS09850, UKE_RS05980, UKE_RS09550, UKE_RS17240, E6A31_RS12625, E6A31_RS02350, UKE_RS18270, UKE_RS06390, WP_002287380.1, WP_002300841.1, UKE_RS09630, UKE_RS15640, rfbC, 1158646.3.70_39.peg, 1158646.3.1438_41.peg, E6A31_RS06855, 1158646.3.1658_42.peg, WP_002287481.1, UKE_RS09290

Subsystem: Pentose phosphate pathway